One subsystem of EMBL GEMs Marvinbryantia formatexigens DSM 14469, a genome-scale metabolic model of Marvinbryantia formatexigens DSM 14469: 61 reactions and 2 genes.
The model file names no subsystems; reactions are grouped by the subsystem or pathway that their identifiers have in BiGG, VMH, KEGG or MetaCyc, so a group may be only a fragment of its pathway.

1. LalaDgluMdap (tripeptide) transport via diffusion (extracellular to periplasm)
   L-alanine-D-glutamate-meso-2,6-diaminoheptanedioate [extracellular space] <=> L-alanine-D-glutamate-meso-2,6-diaminoheptanedioate [periplasm]

2. LalaDgluMdapDala (pentapeptide) transport via diffusion (extracellular to periplasm)
   L-alanine-D-glutamate-meso-2,6-diaminoheptanedioate-D-alanine [extracellular space] <=> L-alanine-D-glutamate-meso-2,6-diaminoheptanedioate-D-alanine [periplasm]

3. Acetate transport via diffusion (extracellular to periplasm)
   Acetate [extracellular space] <=> Acetate [periplasm]
   Genes: WP_006860361.1

4. Adenine transport via diffusion (extracellular to periplasm)
   Adenine [extracellular space] <=> Adenine [periplasm]

5. D-alanyl-D-alanine (DalaDala) transport via diffusion (extracellular to periplasm)
   D-Alanyl-D-alanine [extracellular space] <=> D-Alanyl-D-alanine [periplasm]

6. GlcNAc-anhMurNAc transport via diffusion (extracellular to periplasm)
   N-Acetyl-D-glucosamine(anhydrous)N-Acetylmuramic acid [extracellular space] <=> N-Acetyl-D-glucosamine(anhydrous)N-Acetylmuramic acid [periplasm]

7. L-arginine transport via diffusion (extracellular to periplasm)
   L-Arginine [extracellular space] <=> L-Arginine [periplasm]

8. Butanesulfonate transport via diffusion (extracellular to periplasm)
   Butanesulfonate [extracellular space] <=> Butanesulfonate [periplasm]
   Genes: WP_006860361.1

9. Butyrate transport via diffusion (extracellular to periplasm)
   Butyrate (n-C4:0) [extracellular space] <=> Butyrate (n-C4:0) [periplasm]
   Genes: WP_006860361.1

10. Calcium (Ca+2) transport via diffusion (extracellular to periplasm), EC 3.6.3.8
   Calcium [extracellular space] <=> Calcium [periplasm]
   Genes: WP_006860361.1

11. Cadmium (Cd+2) transport via diffusion (extracellular to periplasm)
   Cadmium [extracellular space] <=> Cadmium [periplasm]
   Genes: WP_006860361.1

12. Chloride (Cl-1) transport via diffusion (extracellular to periplasm)
   Chloride [extracellular space] <=> Chloride [periplasm]
   Genes: WP_006860361.1

13. CO2 transport via diffusion (extracellular to periplasm)
   CO2 [extracellular space] <=> CO2 [periplasm]
   Genes: WP_006860361.1

14. Cobalt (Co+2) transport via diffusion (extracellular to periplasm)
   Co2+ [extracellular space] <=> Co2+ [periplasm]
   Genes: WP_006860361.1

15. Copper (Cu+2) transport via diffusion (extracellular to periplasm)
   Cu2+ [extracellular space] <=> Cu2+ [periplasm]
   Genes: WP_006860361.1

16. D-Alanine transport via diffusion (extracellular to periplasm)
   D-Alanine [extracellular space] <=> D-Alanine [periplasm]

17. D-arabinose transport via diffusion (extracellular to periplasm)
   D Arabinose [extracellular space] <=> D Arabinose [periplasm]
   Genes: WP_040785190.1

18. Decanoate transport via diffusion (extracellular to periplasm)
   Decanoate (n-C10:0) [extracellular space] <=> Decanoate (n-C10:0) [periplasm]

19. Ethanesulfonate transport via diffusion (extracellular to periplasm)
   Ethanesulfonate [extracellular space] <=> Ethanesulfonate [periplasm]
   Genes: WP_006860361.1

20. Ethanol transport via diffusion (extracellular to periplasm)
   Ethanol [extracellular space] <=> Ethanol [periplasm]
   Genes: WP_006860361.1

21. Iron (II) transport via diffusion (extracellular to periplasm)
   Fe2+ [extracellular space] <=> Fe2+ [periplasm]
   Genes: WP_006860361.1

22. Iron (III) transport via diffusion (extracellular to periplasm)
   Fe3+ [extracellular space] <=> Fe3+ [periplasm]
   Genes: WP_006860361.1

23. Formate transport via diffusion (extracellular to periplasm)
   Formate [extracellular space] <=> Formate [periplasm]
   Genes: WP_006860361.1

24. D-galacturonate transport via diffusion (extracellular to periplasm)
   D-Galacturonate [extracellular space] <=> D-Galacturonate [periplasm]
   Genes: WP_006860361.1

25. D-glucuronat transport via diffusion (extracellular to periplasm)
   D-Glucuronate [extracellular space] <=> D-Glucuronate [periplasm]
   Genes: WP_006860361.1

26. Glycerol-3-phosphate transport via diffusion (extracellular to periplasm)
   Glycerol 3-phosphate [extracellular space] <=> Glycerol 3-phosphate [periplasm]

27. Glycerol transport via diffusion (extracellular to periplasm)
   Glycerol [extracellular space] <=> Glycerol [periplasm]
   Genes: WP_006860361.1

28. H2O transport via diffusion (extracellular to periplasm)
   H2O [extracellular space] <=> H2O [periplasm]
   Genes: WP_006860361.1 (can also be spontaneous)

29. Hydrogen transport via diffusion (extracellular to periplasm)
   H2 [extracellular space] <=> H2 [periplasm]
   Genes: WP_006860361.1

30. L-histidine transport via diffusion (extracellular to periplasm)
   L-Histidine [extracellular space] <=> L-Histidine [periplasm]

31. Proton transport via diffusion (extracellular to periplasm)
   H+ [extracellular space] <=> H+ [periplasm]
   Genes: WP_006860361.1

32. Hypoxanthine transport via diffusion (extracellular to periplasm)
   Hypoxanthine [extracellular space] <=> Hypoxanthine [periplasm]
   Genes: WP_006860361.1

33. L-isoleucine transport via diffusion (extracellular to periplasm)
   L-Isoleucine [extracellular space] <=> L-Isoleucine [periplasm]
   Genes: WP_006860361.1

34. Isethionate transport via diffusion (extracellular to periplasm)
   Isethionic acid [extracellular space] <=> Isethionic acid [periplasm]
   Genes: WP_006860361.1

35. Potassium transport via diffusion (extracellular to periplasm)
   Potassium [extracellular space] <=> Potassium [periplasm]
   Genes: WP_006860361.1

36. Lactose transport via diffusion (extracellular to periplasm)
   Lactose [extracellular space] <=> Lactose [periplasm]

37. L-leucine transport via diffusion (extracellular to periplasm)
   L-Leucine [extracellular space] <=> L-Leucine [periplasm]
   Genes: WP_006860361.1

38. L-lysine transport via diffusion (extracellular to periplasm)
   L-Lysine [extracellular space] <=> L-Lysine [periplasm]
   Genes: WP_006860361.1

39. L-Lyxose transport via diffusion (extracellular to periplasm)
   L-Lyxose [extracellular space] <=> L-Lyxose [periplasm]

40. Melibiose transport via diffusion (extracellular to periplasm)
   Melibiose [extracellular space] <=> Melibiose [periplasm]

41. Methanol transport via diffusion (extracellular to periplasm)
   Methanol [extracellular space] <=> Methanol [periplasm]
   Genes: WP_006860361.1

42. Magnesium (Mg+2) transport via diffusion (extracellular to periplasm)
   Magnesium [extracellular space] <=> Magnesium [periplasm]
   Genes: WP_006860361.1

43. Manganese (Mn+2) transport via diffusion (extracellular to periplasm)
   Mn2+ [extracellular space] <=> Mn2+ [periplasm]
   Genes: WP_006860361.1

44. Methanesulfonate transport via diffusion (extracellular to periplasm)
   Methanesulfonate [extracellular space] <=> Methanesulfonate [periplasm]
   Genes: WP_006860361.1

45. Sodium transport via diffusion (extracellular to periplasm)
   Sodium [extracellular space] <=> Sodium [periplasm]
   Genes: WP_006860361.1

46. Ammonia transport via diffusion (extracellular to periplasm)
   Ammonium [extracellular space] <=> Ammonium [periplasm]
   Genes: WP_006860361.1 (can also be spontaneous)

47. Nickel transport via diffusion (extracellular to periplasm)
   Nickel [extracellular space] <=> Nickel [periplasm]
   Genes: WP_006860361.1

48. Nitrite transport via diffusion (extracellular to periplasm)
   Nitrite [extracellular space] <=> Nitrite [periplasm]
   Genes: WP_006860361.1

49. Nitrate transport via diffusion (extracellular to periplasm)
   Nitrate [extracellular space] <=> Nitrate [periplasm]
   Genes: WP_006860361.1

50. Octanoate transport via diffusion (extracellular to periplasm)
   Octanoate (n-C8:0) [extracellular space] <=> Octanoate (n-C8:0) [periplasm]

51. Phosphate transport via diffusion (extracellular to periplasm)
   Phosphate [extracellular space] <=> Phosphate [periplasm]
   Genes: WP_006860361.1

52. Propionate transport via diffusion
   Propionate (n-C3:0) [extracellular space] <=> Propionate (n-C3:0) [periplasm]
   Genes: WP_006860361.1

53. L-proline transport via diffusion (extracellular to periplasm)
   L-Proline [extracellular space] <=> L-Proline [periplasm]

54. Putrescine transport via diffusion (extracellular to periplasm)
   Putrescine [extracellular space] <=> Putrescine [periplasm]

55. Pyruvate transport via diffusion (extracellular to periplasm)
   Pyruvate [extracellular space] <=> Pyruvate [periplasm]
   Genes: WP_006860361.1

56. Ribose transport via diffusion (extracellular to periplasm)
   D-Ribose [extracellular space] <=> D-Ribose [periplasm]

57. Sulfate transport via diffusion (extracellular to periplasm)
   Sulfate [extracellular space] <=> Sulfate [periplasm]
   Genes: WP_006860361.1

58. Sulfoaceate transport via diffusion (extracellular to periplasm)
   Sulfoacetate [extracellular space] <=> Sulfoacetate [periplasm]
   Genes: WP_006860361.1

59. L-valine transport via diffusion (extracellular to periplasm)
   L-Valine [extracellular space] <=> L-Valine [periplasm]
   Genes: WP_006860361.1

60. D-xylose transport via diffusion (extracellular to periplasm)
   D-Xylose [extracellular space] <=> D-Xylose [periplasm]

61. Zinc (Zn+2) transport via diffusion (extracellular to periplasm)
   Zinc [extracellular space] <=> Zinc [periplasm]
   Genes: WP_006860361.1

Genes: WP_006860361.1, WP_040785190.1

Subsystem: Transport, Outer Membrane Porin